Pathway: Nucleotide excision repair - Wolbachia endosymbiont of Cimex lectularius
KEGG pathway wcl03420
Organism: Wolbachia endosymbiont of Cimex lectularius (Prokaryotes > Bacteria > Alphaproteobacteria > Wolbachia)
Derived from the reference map by orthology, which does not show that the pathway is active here.
Class: Genetic Information Processing > Replication and repair

Genes
ligA (WCLE_005220): DNA ligase NAD-dependent [K01972; EC 6.5.1.2]
uvrD (WCLE_007750): superfamily I DNA and RNA helicase [K03657; EC 5.6.2.4]
uvrA (WCLE_008630): excinuclease ABC subunit A [K03701]
uvrB (WCLE_001020): excinuclease ABC subunit B [K03702]
uvrC (WCLE_001640): excinuclease ABC subunit C [K03703]
